Pathway: Metabolic pathways - Helicobacter typhlonius (part 2 of 5)
KEGG pathway hty01100
Organism: Helicobacter typhlonius (Prokaryotes > Bacteria > Campylobacterota > Helicobacter)
Derived from the reference map by orthology, which does not show that the pathway is active here.

Tryptophan biosynthesis, chorismate => tryptophan (module M00023, complete in this genome)
Step 4: 1-(2-Carboxyphenylamino)-1-deoxy-D-ribulose 5-phosphate <=> Indoleglycerol phosphate. 1-(2-Carboxyphenylamino)-1-deoxy-D-ribulose 5-phosphate <=> Indoleglycerol phosphate + CO2 + H2O (R03508, EC 4.1.1.48). Catalysed by indole-3-glycerol phosphate synthase: BN2458_PEG0201; indole-3-glycerol phosphate synthase / phosphoribosylanthranilate isomerase: BN2458_PEG0974.
Step 5: Indoleglycerol phosphate <=> L-Tryptophan. L-Serine + Indoleglycerol phosphate <=> L-Tryptophan + D-Glyceraldehyde 3-phosphate + H2O (R02722, EC 4.2.1.20). Catalysed by tryptophan synthase alpha chain: BN2458_PEG0912; tryptophan synthase beta chain: BN2458_PEG0911.

Threonine biosynthesis, aspartate => homoserine => threonine (module M00018, complete in this genome)
Step 1: L-Aspartate <=> 4-Phospho-L-aspartate. Reaction R00480 (BN2458_PEG1631), as in step 1 of module M00016.
Step 2: 4-Phospho-L-aspartate <=> L-Aspartate 4-semialdehyde. Reaction R02291 (BN2458_PEG0944), as in step 2 of module M00016.
Step 3: L-Aspartate 4-semialdehyde <=> L-Homoserine. L-Homoserine + NAD+ <=> L-Aspartate 4-semialdehyde + NADH + H+ (R01773, EC 1.1.1.3). Catalysed by homoserine dehydrogenase: BN2458_PEG0953. Alternatively: L-Homoserine + NADP+ <=> L-Aspartate 4-semialdehyde + NADPH + H+ (R01775, EC 1.1.1.3). Catalysed by homoserine dehydrogenase: BN2458_PEG0953.
Step 4: L-Homoserine <=> O-Phospho-L-homoserine. ATP + L-Homoserine <=> ADP + O-Phospho-L-homoserine (R01771, EC 2.7.1.39). Catalysed by homoserine kinase: BN2458_PEG0061.
Step 5: O-Phospho-L-homoserine <=> L-Threonine. O-Phospho-L-homoserine + H2O <=> L-Threonine + Orthophosphate (R01466, EC 4.2.3.1). Catalysed by threonine synthase: BN2458_PEG0578.

Pyrimidine deoxyribonucleotide biosynthesis, UDP => dTTP (module M00938, complete in this genome)
Step 1: UDP <=> dUDP. Reaction R02018 (BN2458_PEG0881, BN2458_PEG1617), as in step 7 of module M00053.
Step 2: dUDP <=> dUTP. Reaction R02331 (BN2458_PEG1834), as in step 8 of module M00053.
Step 3: dUTP <=> dUMP. dUTP + H2O <=> dUMP + Diphosphate (R02100, EC 3.6.1.23). Catalysed by dUTP diphosphatase: BN2458_PEG1454.
Step 4: dUMP <=> dTMP. 5,10-Methylenetetrahydrofolate + dUMP + NADPH + H+ <=> Tetrahydrofolate + dTMP + NADP+ (R06613, EC 2.1.1.148). Catalysed by thymidylate synthase (FAD): BN2458_PEG2116.
Step 5: dTMP <=> dTDP. ATP + dTMP <=> ADP + dTDP (R02094, EC 2.7.4.9). Catalysed by dTMP kinase: BN2458_PEG1106.
Step 6: dTDP <=> dTTP. ATP + dTDP <=> ADP + dTTP (R02093, EC 2.7.4.6). Catalysed by nucleoside-diphosphate kinase: BN2458_PEG1834.

Ornithine biosynthesis, glutamate => ornithine (module M00028, complete in this genome)
Step 1: L-Glutamate <=> N-Acetyl-L-glutamate. Acetyl-CoA + L-Glutamate <=> CoA + N-Acetyl-L-glutamate (R00259, EC 2.3.1.1). Catalysed by amino-acid N-acetyltransferase: BN2458_PEG1984; glutamate N-acetyltransferase / amino-acid N-acetyltransferase: BN2458_PEG1953.
Step 2: N-Acetyl-L-glutamate <=> N-Acetyl-L-glutamate 5-phosphate. ATP + N-Acetyl-L-glutamate <=> ADP + N-Acetyl-L-glutamate 5-phosphate (R02649, EC 2.7.2.8). Catalysed by acetylglutamate kinase: BN2458_PEG0622.
Step 3: N-Acetyl-L-glutamate 5-phosphate <=> N-Acetyl-L-glutamate 5-semialdehyde. N-Acetyl-L-glutamate 5-semialdehyde + Orthophosphate + NADP+ <=> N-Acetyl-L-glutamate 5-phosphate + NADPH + H+ (R03443, EC 1.2.1.38). Catalysed by N-acetyl-gamma-glutamyl-phosphate reductase: BN2458_PEG1821.
Step 4: N-Acetyl-L-glutamate 5-semialdehyde <=> N-Acetylornithine. N-Acetylornithine + 2-Oxoglutarate <=> N-Acetyl-L-glutamate 5-semialdehyde + L-Glutamate (R02283, EC 2.6.1.11). Catalysed by acetylornithine/N-succinyldiaminopimelate aminotransferase: BN2458_PEG0125.
Step 5: N-Acetylornithine <=> L-Ornithine. N-Acetylornithine + L-Glutamate <=> L-Ornithine + N-Acetyl-L-glutamate (R02282, EC 2.3.1.35). Catalysed by glutamate N-acetyltransferase / amino-acid N-acetyltransferase: BN2458_PEG1953.

Guanine ribonucleotide biosynthesis, IMP => GDP,GTP (module M00050, complete in this genome)
Step 1: IMP <=> Xanthosine 5'-phosphate. IMP + NAD+ + H2O <=> Xanthosine 5'-phosphate + NADH + H+ (R01130, EC 1.1.1.205). Catalysed by IMP dehydrogenase: BN2458_PEG1898.
Step 2: Xanthosine 5'-phosphate <=> GMP. ATP + Xanthosine 5'-phosphate + Ammonia <=> AMP + Diphosphate + GMP (R01230, EC 6.3.5.2). Catalysed by GMP synthase (glutamine-hydrolysing): BN2458_PEG0929. Alternatively: ATP + Xanthosine 5'-phosphate + L-Glutamine + H2O <=> AMP + Diphosphate + GMP + L-Glutamate (R01231, EC 6.3.5.2). Catalysed by GMP synthase (glutamine-hydrolysing): BN2458_PEG0929.
Step 3: GMP <=> GDP. ATP + GMP <=> ADP + GDP (R00332, EC 2.7.4.8). Catalysed by guanylate kinase: BN2458_PEG1851.
Step 4: GDP <=> GTP. ATP + GDP <=> ADP + GTP (R00330, EC 2.7.4.6). Catalysed by nucleoside-diphosphate kinase: BN2458_PEG1834.

Pyrimidine ribonucleotide biosynthesis, UMP => UDP/UTP,CDP/CTP (module M00052, complete in this genome)
Step 1: UMP <=> UDP. ATP + UMP <=> ADP + UDP (R00158, EC 2.7.4.22). Catalysed by uridylate kinase: BN2458_PEG0290.
Step 2: UDP <=> UTP. ATP + UDP <=> ADP + UTP (R00156, EC 2.7.4.6). Catalysed by nucleoside-diphosphate kinase: BN2458_PEG1834.
Step 3: UTP <=> CTP. ATP + UTP + Ammonia <=> ADP + Orthophosphate + CTP (R00571, EC 6.3.4.2). Catalysed by CTP synthase: BN2458_PEG1609. Alternatively: ATP + UTP + L-Glutamine + H2O <=> ADP + Orthophosphate + CTP + L-Glutamate (R00573, EC 6.3.4.2). Catalysed by CTP synthase: BN2458_PEG1609.
Step 4: CTP <=> CDP. ATP + CDP <=> ADP + CTP (R00570, EC 2.7.4.6). Catalysed by nucleoside-diphosphate kinase: BN2458_PEG1834.

ADP-LDmanHep biosynthesis, sedoheptulose-7P => ADP-LDmanHep (module M00064, complete in this genome)
Step 1: Sedoheptulose 7-phosphate <=> D-glycero-beta-D-manno-Heptose 7-phosphate (R05645, EC 5.3.1.28). Catalysed by D-sedoheptulose 7-phosphate isomerase: BN2458_PEG1559.
Step 2: D-glycero-beta-D-manno-Heptose 7-phosphate <=> D-glycero-beta-D-manno-Heptose 1,7-bisphosphate. ATP + D-glycero-beta-D-manno-Heptose 7-phosphate <=> ADP + D-glycero-beta-D-manno-Heptose 1,7-bisphosphate (R05646, EC 2.7.1.167). Catalysed by D-beta-D-heptose 7-phosphate kinase / D-beta-D-heptose 1-phosphate adenosyltransferase: BN2458_PEG1558.
Step 3: D-glycero-beta-D-manno-Heptose 1,7-bisphosphate <=> D-glycero-beta-D-manno-Heptose 1-phosphate. D-glycero-beta-D-manno-Heptose 1,7-bisphosphate + H2O <=> D-glycero-beta-D-manno-Heptose 1-phosphate + Orthophosphate (R05647, EC 3.1.3.82). Catalysed by D-glycero-D-manno-heptose 1,7-bisphosphate phosphatase: BN2458_PEG1556.
Step 4: D-glycero-beta-D-manno-Heptose 1-phosphate <=> ADP-D-glycero-beta-D-manno-heptose. ATP + D-glycero-beta-D-manno-Heptose 1-phosphate <=> Diphosphate + ADP-D-glycero-beta-D-manno-heptose (R05644, EC 2.7.7.70). Catalysed by D-beta-D-heptose 7-phosphate kinase / D-beta-D-heptose 1-phosphate adenosyltransferase: BN2458_PEG1558.
Step 5: ADP-D-glycero-beta-D-manno-heptose <=> ADP-L-glycero-beta-D-manno-heptose (R05176, EC 5.1.3.20). Catalysed by ADP-L-glycero-D-manno-heptose 6-epimerase: BN2458_PEG1557.

NAD biosynthesis, aspartate => quinolinate => NAD (module M00115, complete in this genome)
Step 1: L-Aspartate <=> Iminoaspartate. L-Aspartate + Oxygen <=> Iminoaspartate + Hydrogen peroxide (R00481, EC 1.4.3.16). Catalysed by L-aspartate oxidase: BN2458_PEG0676.
Step 2: Iminoaspartate <=> Quinolinate. Quinolinate + 2 H2O + Orthophosphate <=> Iminoaspartate + Glycerone phosphate (R04292, EC 2.5.1.72). Catalysed by quinolinate synthase: BN2458_PEG1043.
Step 3: Quinolinate <=> Nicotinate D-ribonucleotide. Nicotinate D-ribonucleotide + Diphosphate + CO2 <=> Quinolinate + 5-Phospho-alpha-D-ribose 1-diphosphate (R03348, EC 2.4.2.19). Catalysed by nicotinate-nucleotide pyrophosphorylase (carboxylating): BN2458_PEG1036.
Step 4: Nicotinate D-ribonucleotide <=> Deamino-NAD+. ATP + Nicotinate D-ribonucleotide <=> Diphosphate + Deamino-NAD+ (R03005, EC 2.7.7.18). Catalysed by nicotinate-nucleotide adenylyltransferase: BN2458_PEG0732.
Step 5: Deamino-NAD+ <=> NAD+. ATP + Deamino-NAD+ + Ammonia <=> AMP + Diphosphate + NAD+ (R00189, EC 6.3.1.5). Catalysed by NAD+ synthase: BN2458_PEG0086.

Pentose phosphate pathway, non-oxidative phase, fructose-6P => ribose-5P (module M00007, complete in this genome)
Step 1: D-Fructose 6-phosphate + D-Glyceraldehyde 3-phosphate <=> D-Erythrose 4-phosphate + D-Xylulose 5-phosphate (R01067, EC 2.2.1.1). Catalysed by transketolase: BN2458_PEG1161.
Step 2: D-Erythrose 4-phosphate + D-Fructose 6-phosphate <=> Sedoheptulose 7-phosphate + D-Glyceraldehyde 3-phosphate. Sedoheptulose 7-phosphate + D-Glyceraldehyde 3-phosphate <=> D-Erythrose 4-phosphate + D-Fructose 6-phosphate (R08575, EC 2.2.1.2). Catalysed by transaldolase: BN2458_PEG2097.
Step 3: Sedoheptulose 7-phosphate + D-Glyceraldehyde 3-phosphate <=> D-Ribose 5-phosphate + D-Xylulose 5-phosphate (R01641, EC 2.2.1.1). Catalysed by transketolase: BN2458_PEG1161.
Step 4: D-Xylulose 5-phosphate <=> D-Ribulose 5-phosphate. D-Ribulose 5-phosphate <=> D-Xylulose 5-phosphate (R01529, EC 5.1.3.1). Catalysed by ribulose-phosphate 3-epimerase: BN2458_PEG1599.
Step 5: D-Ribulose 5-phosphate <=> D-Ribose 5-phosphate. D-Ribose 5-phosphate <=> D-Ribulose 5-phosphate (R01056, EC 5.3.1.6). Catalysed by ribose 5-phosphate isomerase B: BN2458_PEG1183.

Coenzyme A biosynthesis, pantothenate => CoA (module M00120, complete in this genome)
Step 1: Pantothenate <=> D-4'-Phosphopantothenate. ATP + Pantothenate <=> ADP + D-4'-Phosphopantothenate (R03018, EC 2.7.1.33). Catalysed by type III pantothenate kinase: BN2458_PEG1451.
Step 2: D-4'-Phosphopantothenate <=> (R)-4'-Phosphopantothenoyl-L-cysteine. CTP + D-4'-Phosphopantothenate + L-Cysteine <=> CMP + Diphosphate + (R)-4'-Phosphopantothenoyl-L-cysteine (R04231, EC 6.3.2.5). Catalysed by phosphopantothenoylcysteine decarboxylase / phosphopantothenate---cysteine ligase: BN2458_PEG1989.
Step 3: (R)-4'-Phosphopantothenoyl-L-cysteine <=> Pantetheine 4'-phosphate. (R)-4'-Phosphopantothenoyl-L-cysteine <=> Pantetheine 4'-phosphate + CO2 (R03269, EC 4.1.1.36). Catalysed by phosphopantothenoylcysteine decarboxylase / phosphopantothenate---cysteine ligase: BN2458_PEG1989.
Step 4: Pantetheine 4'-phosphate <=> Dephospho-CoA. ATP + Pantetheine 4'-phosphate <=> Diphosphate + Dephospho-CoA (R03035, EC 2.7.7.3). Catalysed by pantetheine-phosphate adenylyltransferase: BN2458_PEG1107.
Step 5: Dephospho-CoA <=> CoA. ATP + Dephospho-CoA <=> ADP + CoA (R00130, EC 2.7.1.24). Catalysed by dephospho-CoA kinase: BN2458_PEG0661.

Biotin biosynthesis, pimeloyl-ACP/CoA => biotin (module M00123, complete in this genome)
Step 1: Pimeloyl-[acyl-carrier protein] <=> 8-Amino-7-oxononanoate. Pimeloyl-[acyl-carrier protein] + L-Alanine <=> 8-Amino-7-oxononanoate + Acyl-carrier protein + CO2 (R10124, EC 2.3.1.47). Catalysed by 8-amino-7-oxononanoate synthase: BN2458_PEG0175.
Step 2: New starting compound: Pimeloyl-CoA <=> 8-Amino-7-oxononanoate. Pimeloyl-CoA + L-Alanine <=> 8-Amino-7-oxononanoate + CoA + CO2 (R03210, EC 2.3.1.47). Catalysed by 8-amino-7-oxononanoate synthase: BN2458_PEG0175.
Step 3: 8-Amino-7-oxononanoate <=> 7,8-Diaminononanoate. S-Adenosyl-L-methionine + 8-Amino-7-oxononanoate <=> S-Adenosyl-4-methylthio-2-oxobutanoate + 7,8-Diaminononanoate (R03231, EC 2.6.1.62). Catalysed by adenosylmethionine---8-amino-7-oxononanoate aminotransferase: BN2458_PEG0174.
Step 4: 7,8-Diaminononanoate <=> Dethiobiotin. ATP + 7,8-Diaminononanoate + CO2 <=> ADP + Orthophosphate + Dethiobiotin (R03182, EC 6.3.3.3). Catalysed by dethiobiotin synthetase: BN2458_PEG0171.
Step 5: Dethiobiotin <=> Biotin. Dethiobiotin + Sulfur donor + 2 S-Adenosyl-L-methionine + 2 e- + 2 H+ <=> Biotin + 2 L-Methionine + 2 5'-Deoxyadenosine (R01078, EC 2.8.1.6). Catalysed by biotin synthase: BN2458_PEG0904.

Molybdenum cofactor biosynthesis, GTP => molybdenum cofactor (module M00880, complete in this genome)
Step 1: GTP <=> (8S)-3',8-Cyclo-7,8-dihydroguanosine 5'-triphosphate. GTP + S-Adenosyl-L-methionine + Reduced acceptor <=> (8S)-3',8-Cyclo-7,8-dihydroguanosine 5'-triphosphate + 5'-Deoxyadenosine + L-Methionine + Acceptor (R09394, EC 4.1.99.22). Catalysed by GTP 3',8-cyclase: BN2458_PEG0001.
Step 2: (8S)-3',8-Cyclo-7,8-dihydroguanosine 5'-triphosphate <=> Precursor Z. (8S)-3',8-Cyclo-7,8-dihydroguanosine 5'-triphosphate + H2O <=> Precursor Z + Diphosphate (R11372, EC 4.6.1.17). Catalysed by cyclic pyranopterin monophosphate synthase: BN2458_PEG0814.
Step 3: Precursor Z <=> Molybdopterin. Precursor Z + 2 Thiocarboxy-[sulfur-carrier protein] <=> Molybdopterin + 2 Sulfur-carrier protein (R09395, EC 2.8.1.12). Catalysed by molybdopterin synthase catalytic subunit: BN2458_PEG1254.
Step 4: Molybdopterin <=> Adenylated molybdopterin. ATP + Molybdopterin <=> Diphosphate + Adenylated molybdopterin (R09726, EC 2.7.7.75). Catalysed by molybdopterin adenylyltransferase: BN2458_PEG1256.
Step 5: Adenylated molybdopterin <=> Molybdoenzyme molybdenum cofactor. Adenylated molybdopterin + Molybdate <=> Molybdoenzyme molybdenum cofactor + AMP + H2O (R09735, EC 2.10.1.1). Catalysed by molybdopterin molybdotransferase: BN2458_PEG1252, BN2458_PEG1605.

Menaquinone biosynthesis, modified futalosine pathway (module M00931, complete in this genome)
Step 1: Chorismate <=> 3-[(1-Carboxyvinyl)oxy]benzoate. Chorismate <=> 3-[(1-Carboxyvinyl)oxy]benzoate + H2O (R10666, EC 4.2.1.151). Catalysed by chorismate dehydratase: BN2458_PEG1805.
Step 2: 3-[(1-Carboxyvinyl)oxy]benzoate <=> 6-Amino-6-deoxyfutalosine. S-Adenosyl-L-methionine + 3-[(1-Carboxyvinyl)oxy]benzoate + H2O <=> 6-Amino-6-deoxyfutalosine + L-Methionine + HCO3- (R10667, EC 2.5.1.120). Catalysed by aminodeoxyfutalosine synthase: BN2458_PEG1864.
Step 3: 6-Amino-6-deoxyfutalosine <=> Dehypoxanthine futalosine. 6-Amino-6-deoxyfutalosine + H2O <=> Dehypoxanthine futalosine + Adenine (R10668, EC 3.2.2.30). Catalysed by adenosylhomocysteine/aminodeoxyfutalosine nucleosidase: BN2458_PEG1963.
Step 4: Dehypoxanthine futalosine <=> Cyclic dehypoxanthine futalosine. Dehypoxanthine futalosine + S-Adenosyl-L-methionine <=> Cyclic dehypoxanthine futalosine + 5'-Deoxyadenosine + L-Methionine (R08588, EC 1.21.98.1). Catalysed by cyclic dehypoxanthinyl futalosine synthase: BN2458_PEG0195.
Step 5: Cyclic dehypoxanthine futalosine <=> 1,4-Dihydroxy-6-naphthoate. Cyclic dehypoxanthine futalosine <=> 1,4-Dihydroxy-6-naphthoate + Glycerone (R08589, EC 4.1.99.29). Catalysed by 5,8-dihydroxy-2-naphthoate synthase: BN2458_PEG1648.

Adenine ribonucleotide biosynthesis, IMP => ADP,ATP (module M00049, complete in this genome)
Step 1: IMP <=> N6-(1,2-Dicarboxyethyl)-AMP. GTP + IMP + L-Aspartate <=> GDP + Orthophosphate + N6-(1,2-Dicarboxyethyl)-AMP (R01135, EC 6.3.4.4). Catalysed by adenylosuccinate synthase: BN2458_PEG0238.
Step 2: N6-(1,2-Dicarboxyethyl)-AMP <=> AMP. N6-(1,2-Dicarboxyethyl)-AMP <=> Fumarate + AMP (R01083, EC 4.3.2.2). Catalysed by adenylosuccinate lyase: BN2458_PEG0405.
Step 3: AMP <=> ADP. ATP + AMP <=> 2 ADP (R00127, EC 2.7.4.3). Catalysed by adenylate kinase: BN2458_PEG0938.
Step 4: ADP <=> ATP. ATP + NDP <=> ADP + Nucleoside triphosphate (R00331, EC 2.7.4.6). Catalysed by nucleoside-diphosphate kinase: BN2458_PEG1834.

CMP-KDO biosynthesis, ribulose-5P => CMP-KDO (module M00063, complete in this genome)
Step 1: D-Ribulose 5-phosphate <=> D-Arabinose 5-phosphate. D-Arabinose 5-phosphate <=> D-Ribulose 5-phosphate (R01530, EC 5.3.1.13). Catalysed by arabinose-5-phosphate isomerase: BN2458_PEG2080.
Step 2: D-Arabinose 5-phosphate <=> 3-Deoxy-D-manno-octulosonate 8-phosphate. 3-Deoxy-D-manno-octulosonate 8-phosphate + Orthophosphate <=> Phosphoenolpyruvate + D-Arabinose 5-phosphate + H2O (R03254, EC 2.5.1.55). Catalysed by 2-dehydro-3-deoxyphosphooctonate aldolase (KDO 8-P synthase): BN2458_PEG1244.
Step 3: 3-Deoxy-D-manno-octulosonate 8-phosphate <=> 3-Deoxy-D-manno-octulosonate. 3-Deoxy-D-manno-octulosonate 8-phosphate + H2O <=> 3-Deoxy-D-manno-octulosonate + Orthophosphate (R03350, EC 3.1.3.45). Catalysed by 3-deoxy-D-manno-octulosonate 8-phosphate phosphatase (KDO 8-P phosphatase): BN2458_PEG1980.
Step 4: 3-Deoxy-D-manno-octulosonate <=> CMP-3-deoxy-D-manno-octulosonate. CTP + 3-Deoxy-D-manno-octulosonate <=> Diphosphate + CMP-3-deoxy-D-manno-octulosonate (R03351, EC 2.7.7.38). Catalysed by 3-deoxy-manno-octulosonate cytidylyltransferase (CMP-KDO synthetase): BN2458_PEG1469.

Leucine biosynthesis, 2-oxoisovalerate => 2-oxoisocaproate (module M00432, complete in this genome)
Step 1: 3-Methyl-2-oxobutanoic acid + Acetyl-CoA <=> alpha-Isopropylmalate. alpha-Isopropylmalate + CoA <=> Acetyl-CoA + 3-Methyl-2-oxobutanoic acid + H2O (R01213, EC 2.3.3.13). Catalysed by 2-isopropylmalate synthase: BN2458_PEG2115.
Step 2: alpha-Isopropylmalate => (2R,3S)-3-Isopropylmalate. alpha-Isopropylmalate <=> 2-Isopropylmaleate + H2O (R03968, EC 4.2.1.33). Catalysed by 3-isopropylmalate/(R)-2-methylmalate dehydratase large subunit: BN2458_PEG2113; 3-isopropylmalate/(R)-2-methylmalate dehydratase small subunit: BN2458_PEG2109. Then: (2R,3S)-3-Isopropylmalate <=> 2-Isopropylmaleate + H2O (R04001, EC 4.2.1.33). Catalysed by 3-isopropylmalate/(R)-2-methylmalate dehydratase large subunit: BN2458_PEG2113; 3-isopropylmalate/(R)-2-methylmalate dehydratase small subunit: BN2458_PEG2109.
Step 3: (2R,3S)-3-Isopropylmalate <=> 4-Methyl-2-oxopentanoate. (2R,3S)-3-Isopropylmalate + NAD+ <=> (2S)-2-Isopropyl-3-oxosuccinate + NADH + H+ (R04426, EC 1.1.1.85). Catalysed by 3-isopropylmalate dehydrogenase: BN2458_PEG2108. Then: 4-Methyl-2-oxopentanoate + CO2 <=> (2S)-2-Isopropyl-3-oxosuccinate (R01652). Non-enzymatic.

Fatty acid biosynthesis, initiation (module M00082, complete in this genome)
Step 1: Acetyl-CoA <=> Malonyl-CoA. ATP + Acetyl-CoA + HCO3- <=> ADP + Orthophosphate + Malonyl-CoA (R00742, EC 6.4.1.2). Catalysed by acetyl-CoA carboxylase, biotin carboxylase subunit: BN2458_PEG1436; acetyl-CoA carboxylase carboxyl transferase subunit alpha: BN2458_PEG0456; acetyl-CoA carboxylase carboxyl transferase subunit beta: BN2458_PEG0116; acetyl-CoA carboxylase biotin carboxyl carrier protein: BN2458_PEG1435.
Step 2: Malonyl-CoA <=> Malonyl-[acyl-carrier protein]. Malonyl-CoA + Acyl-carrier protein <=> CoA + Malonyl-[acyl-carrier protein] (R01626, EC 2.3.1.39). Catalysed by [acyl-carrier-protein] S-malonyltransferase: BN2458_PEG1964.
Step 3: From the substrate of step 1: Acetyl-CoA <=> Acetyl-[acyl-carrier protein]. Reaction R01624. No gene is listed for this step.
Step 4: Acetyl-[acyl-carrier protein] + Malonyl-[acyl-carrier protein] <=> Acetoacetyl-[acp]. Reaction R04355 (BN2458_PEG0457), as in step 1 of module M00083.
* Alternative to steps 3-4: Acetyl-CoA + Malonyl-[acyl-carrier protein] <=> Acetoacetyl-[acp]. Acetyl-CoA + Malonyl-[acyl-carrier protein] <=> Acetoacetyl-[acp] + CoA + CO2 (R10707, EC 2.3.1.180). Catalysed by 3-oxoacyl-[acyl-carrier-protein] synthase III: BN2458_PEG1838.

Proline biosynthesis, glutamate => proline (module M00015, complete in this genome)
Step 1: L-Glutamate <=> L-Glutamyl 5-phosphate. ATP + L-Glutamate <=> ADP + L-Glutamyl 5-phosphate (R00239, EC 2.7.2.11). Catalysed by glutamate 5-kinase: BN2458_PEG0538.
Step 2: L-Glutamyl 5-phosphate <=> L-Glutamate 5-semialdehyde. L-Glutamate 5-semialdehyde + Orthophosphate + NADP+ <=> L-Glutamyl 5-phosphate + NADPH + H+ (R03313, EC 1.2.1.41). Catalysed by glutamate-5-semialdehyde dehydrogenase: BN2458_PEG0340.
Step 3: L-Glutamate 5-semialdehyde <=> (S)-1-Pyrroline-5-carboxylate. L-Glutamate 5-semialdehyde <=> (S)-1-Pyrroline-5-carboxylate + H2O (R03314). Non-enzymatic.
Step 4: (S)-1-Pyrroline-5-carboxylate <=> L-Proline. L-Proline + NADP+ <=> (S)-1-Pyrroline-5-carboxylate + NADPH + H+ (R01251, EC 1.5.1.2). Catalysed by pyrroline-5-carboxylate reductase: BN2458_PEG1779.

Dissimilatory nitrate reduction, nitrate => ammonia (module M00530, complete in this genome)
Step 1: Nitrate <=> Nitrite. Nitrite + Acceptor + H2O <=> Nitrate + Reduced acceptor (R00798, EC 1.7.99.-). Catalysed by nitrate reductase (cytochrome): BN2458_PEG1458; nitrate reductase (cytochrome), electron transfer subunit: BN2458_PEG1461. Alternatively: 2 Ferrocytochrome + Nitrate <=> 2 Ferricytochrome + Nitrite + H2O (R03071, EC 1.9.6.1). Catalysed by nitrate reductase (cytochrome): BN2458_PEG1458.
Step 2: Nitrite <=> Ammonia. Ammonia + 2 H2O + 6 Ferricytochrome c <=> Nitrite + 6 Ferrocytochrome c + 6 H+ (R05712, EC 1.7.2.2). Catalysed by nitrite reductase (cytochrome c-552): BN2458_PEG0787; cytochrome c nitrite reductase small subunit: BN2458_PEG0788.

Phosphatidylethanolamine (PE) biosynthesis, PA => PS => PE (module M00093, complete in this genome)
Step 1: Phosphatidate <=> CDP-diacylglycerol. CTP + Phosphatidate <=> Diphosphate + CDP-diacylglycerol (R01799, EC 2.7.7.41). Catalysed by phosphatidate cytidylyltransferase: BN2458_PEG0581.
Step 2: CDP-diacylglycerol <=> Phosphatidylserine. CDP-diacylglycerol + L-Serine <=> CMP + Phosphatidylserine (R01800, EC 2.7.8.8). Catalysed by CDP-diacylglycerol---serine O-phosphatidyltransferase: BN2458_PEG0302.
Step 3: Phosphatidylserine <=> Phosphatidylethanolamine. Phosphatidylserine <=> Phosphatidylethanolamine + CO2 (R02055, EC 4.1.1.65). Catalysed by phosphatidylserine decarboxylase: BN2458_PEG0301, BN2458_PEG1042.

Arginine biosynthesis, ornithine => arginine (module M00844, complete in this genome)
Step 1: Carbamoyl phosphate + L-Ornithine <=> L-Citrulline. Carbamoyl phosphate + L-Ornithine <=> Orthophosphate + L-Citrulline (R01398, EC 2.1.3.3). Catalysed by ornithine carbamoyltransferase: BN2458_PEG0230.
Step 2: L-Citrulline + L-Aspartate <=> N-(L-Arginino)succinate. ATP + L-Citrulline + L-Aspartate <=> AMP + Diphosphate + N-(L-Arginino)succinate (R01954, EC 6.3.4.5). Catalysed by argininosuccinate synthase: BN2458_PEG2034.
Step 3: N-(L-Arginino)succinate <=> L-Arginine + Fumarate. N-(L-Arginino)succinate <=> Fumarate + L-Arginine (R01086, EC 4.3.2.1). Catalysed by argininosuccinate lyase: BN2458_PEG1096.

Cysteine biosynthesis, serine => cysteine (module M00021, complete in this genome)
Step 1: L-Serine <=> O-Acetyl-L-serine. L-Serine + Acetyl-CoA <=> O-Acetyl-L-serine + CoA (R00586, EC 2.3.1.30). Catalysed by serine O-acetyltransferase: BN2458_PEG2021.
Step 2: O-Acetyl-L-serine + Hydrogen sulfide <=> L-Cysteine. O-Acetyl-L-serine + Hydrogen sulfide <=> L-Cysteine + Acetate (R00897, EC 2.5.1.47). Catalysed by cysteine synthase: BN2458_PEG0322, BN2458_PEG0802.

Phosphate acetyltransferase-acetate kinase pathway, acetyl-CoA => acetate (module M00579, complete in this genome)
Step 1: Acetyl-CoA <=> Acetyl phosphate. Acetyl-CoA + Orthophosphate <=> CoA + Acetyl phosphate (R00230, EC 2.3.1.8). Catalysed by phosphate acetyltransferase: BN2458_PEG1947.
Step 2: Acetyl phosphate <=> Acetate. ATP + Acetate <=> ADP + Acetyl phosphate (R00315, EC 2.7.2.1). Catalysed by acetate kinase: BN2458_PEG1948.

CAM (Crassulacean acid metabolism), dark (module M00168, complete in this genome)
Step 1: Phosphoenolpyruvate + CO2 <=> Oxaloacetate. Orthophosphate + Oxaloacetate <=> H2O + Phosphoenolpyruvate + CO2 (R00345, EC 4.1.1.31). Catalysed by phosphoenolpyruvate carboxylase: BN2458_PEG2051.
Step 2: Oxaloacetate <=> (S)-Malate. (S)-Malate + NAD+ <=> Oxaloacetate + NADH + H+ (R00342, EC 1.1.1.37). Catalysed by malate dehydrogenase: BN2458_PEG0489.

GDP-L-Fuc biosynthesis, GDP-Man => GDP-L-Fuc (module M01016, complete in this genome)
Step 1: GDP-mannose <=> GDP-4-dehydro-6-deoxy-D-mannose. GDP-mannose <=> GDP-4-dehydro-6-deoxy-D-mannose + H2O (R00888, EC 4.2.1.47). Catalysed by GDPmannose 4,6-dehydratase: BN2458_PEG0547, BN2458_PEG0800.
Step 2: GDP-4-dehydro-6-deoxy-D-mannose <=> GDP-L-fucose. GDP-L-fucose + NADP+ <=> GDP-4-dehydro-6-deoxy-D-mannose + NADPH + H+ (R05692, EC 1.1.1.271). Catalysed by GDP-L-fucose synthase: BN2458_PEG0539.

UDP-Galf biosynthesis, UDP-Glc => UDP-Galf (module M01004, complete in this genome)
Step 1: UDP-glucose <=> UDP-alpha-D-galactose (R00291, EC 5.1.3.2). Catalysed by UDP-glucose 4-epimerase: BN2458_PEG0645.
Step 2: UDP-alpha-D-galactose <=> UDP-alpha-D-galactofuranose (R00505, EC 5.4.99.9). Catalysed by UDP-galactopyranose mutase: BN2458_PEG0685.

Citrate cycle (TCA cycle, Krebs cycle) (module M00009, partly present)
Step 1: Acetyl-CoA + Oxaloacetate <=> Citrate. Reaction R00351 (BN2458_PEG1656, BN2458_PEG0643), as in step 1 of module M00010.
Step 2: Citrate <=> Isocitrate. Reaction R01325 (BN2458_PEG0876), as in step 2 of module M00010. Then: Reaction R01900 (BN2458_PEG0876), as in step 2 of module M00010. Alternatively: Reaction R01324 (BN2458_PEG0876), as in step 2 of module M00010.
Step 3: Isocitrate <=> 2-Oxoglutarate. Reaction R01899 (Isocitrate dehydrogenase [NADP]), as in step 3 of module M00010. Then: Reaction R00268 (Isocitrate dehydrogenase [NADP]), as in step 3 of module M00010. Alternatively: Reaction R00267 (Isocitrate dehydrogenase [NADP]), as in step 3 of module M00010.
Step 4: 2-Oxoglutarate + Enzyme N6-(lipoyl)lysine => [Dihydrolipoyllysine-residue succinyltransferase] S-succinyldihydrolipoyllysine. Reaction R00621 then R03316 or R01700. No gene is listed for this step.
Step 5: [Dihydrolipoyllysine-residue succinyltransferase] S-succinyldihydrolipoyllysine => Succinyl-CoA + Enzyme N6-(dihydrolipoyl)lysine. Reaction R02570. No gene is listed for this step.
Step 6: Enzyme N6-(dihydrolipoyl)lysine <=> Enzyme N6-(lipoyl)lysine. Reaction R07618. No gene is listed for this step.
* Alternative to steps 4-5: 2-Oxoglutarate <=> Succinyl-CoA. 2 Reduced ferredoxin + Succinyl-CoA + CO2 + 2 H+ <=> 2 Oxidized ferredoxin + 2-Oxoglutarate + CoA (R01197, EC 1.2.7.11, 1.2.7.3). Catalysed by 2-oxoglutarate/2-oxoacid ferredoxin oxidoreductase subunit alpha: BN2458_PEG0487; 2-oxoglutarate/2-oxoacid ferredoxin oxidoreductase subunit beta: BN2458_PEG0486; 2-oxoglutarate ferredoxin oxidoreductase subunit delta: BN2458_PEG0488; 2-oxoglutarate ferredoxin oxidoreductase subunit gamma: BN2458_PEG0485.
Step 7: Succinyl-CoA <=> Succinate. Reaction R00405 or R00432 or R00727 or R10343. No gene is listed for this step.
Step 8: Succinate <=> Fumarate. Quinone + Succinate <=> Hydroquinone + Fumarate (R02164, EC 1.3.5.1). Catalysed by succinate dehydrogenase flavoprotein subunit: BN2458_PEG1914; succinate dehydrogenase cytochrome b subunit: BN2458_PEG1071; succinate dehydrogenase iron-sulfur subunit: BN2458_PEG1913; succinate dehydrogenase subunit C: BN2458_PEG1915.
Step 9: Fumarate <=> (S)-Malate. (S)-Malate <=> Fumarate + H2O (R01082, EC 4.2.1.2). Catalysed by fumarate hydratase subunit alpha: Fumarate hydratase class I (BN2458_PEG0990); fumarate hydratase subunit beta: Fumarate hydratase class I (BN2458_PEG0991).
Step 10: (S)-Malate <=> Oxaloacetate. Reaction R00342 (BN2458_PEG0489), as in step 2 of module M00168. Alternatively: (S)-Malate + Quinone <=> Oxaloacetate + Hydroquinone (R00361, EC 1.1.5.4). Catalysed by malate dehydrogenase (quinone): BN2458_PEG1093.

Reductive citrate cycle (Arnon-Buchanan cycle) (module M00173, partly present)
Step 1: Acetyl-CoA <=> Pyruvate. 2 Reduced ferredoxin + Acetyl-CoA + CO2 + 2 H+ <=> 2 Oxidized ferredoxin + Pyruvate + CoA (R01196, EC 1.2.7.1, 1.2.7.11). Catalysed by pyruvate ferredoxin oxidoreductase alpha subunit: BN2458_PEG0586; pyruvate ferredoxin oxidoreductase beta subunit: BN2458_PEG0585; pyruvate ferredoxin oxidoreductase delta subunit: BN2458_PEG0587; pyruvate ferredoxin oxidoreductase gamma subunit: BN2458_PEG0588; 2-oxoglutarate/2-oxoacid ferredoxin oxidoreductase subunit alpha: BN2458_PEG0487; 2-oxoglutarate/2-oxoacid ferredoxin oxidoreductase subunit beta: BN2458_PEG0486.
Step 2: Pyruvate <=> Phosphoenolpyruvate. ATP + Pyruvate + H2O <=> AMP + Phosphoenolpyruvate + Orthophosphate (R00199, EC 2.7.9.2). Catalysed by pyruvate, water dikinase: BN2458_PEG1025.
Step 3: Phosphoenolpyruvate <=> Oxaloacetate. Reaction R00345 (BN2458_PEG2051), as in step 1 of module M00168.
* Alternative to steps 2-3: Pyruvate <=> Oxaloacetate. ATP + Pyruvate + HCO3- <=> ADP + Orthophosphate + Oxaloacetate (R00344, EC 6.4.1.1). Catalysed by pyruvate carboxylase subunit A: BN2458_PEG1057; pyruvate carboxylase subunit B: BN2458_PEG0775.
Step 4: Oxaloacetate <=> (S)-Malate. Reaction R00342 (BN2458_PEG0489), as in step 2 of module M00168.
Step 5: (S)-Malate <=> Fumarate. Reaction R01082 (Fumarate hydratase class I), as in step 9 of module M00009.
Step 6: Fumarate <=> Succinate. Reaction R02164 (BN2458_PEG1914, BN2458_PEG1071, BN2458_PEG1913, BN2458_PEG1915), as in step 8 of module M00009.
Step 7: Succinate <=> Succinyl-CoA. Reaction R00405. No gene is listed for this step.
Step 8: Succinyl-CoA <=> 2-Oxoglutarate. Reaction R01197 (BN2458_PEG0487, BN2458_PEG0486, BN2458_PEG0488, BN2458_PEG0485), as in the alternative to steps 4-5 of module M00009.
Step 9: 2-Oxoglutarate <=> Isocitrate. Reaction R00267 (Isocitrate dehydrogenase [NADP]), as in step 3 of module M00010.
Step 10: Isocitrate <=> cis-Aconitate. Reaction R01900 (BN2458_PEG0876), as in step 2 of module M00010.
Step 11: cis-Aconitate <=> Citrate. Reaction R01325 (BN2458_PEG0876), as in step 2 of module M00010.
Step 12: Citrate <=> (3S)-Citryl-CoA. Reaction R01322. No gene is listed for this step.
Step 13: (3S)-Citryl-CoA <=> Oxaloacetate + Acetyl-CoA. Reaction R00354. No gene is listed for this step.

Reductive pentose phosphate cycle (Calvin cycle) (module M00165, partly present)
Step 1: CO2 + D-Ribulose 1,5-bisphosphate <=> 3-Phospho-D-glycerate. Reaction R00024. No gene is listed for this step.
Step 2: 3-Phospho-D-glycerate <=> 3-Phospho-D-glyceroyl phosphate. ATP + 3-Phospho-D-glycerate <=> ADP + 3-Phospho-D-glyceroyl phosphate (R01512, EC 2.7.2.3). Catalysed by phosphoglycerate kinase: BN2458_PEG0688.
Step 3: 3-Phospho-D-glyceroyl phosphate <=> D-Glyceraldehyde 3-phosphate. D-Glyceraldehyde 3-phosphate + Orthophosphate + NAD+ <=> 3-Phospho-D-glyceroyl phosphate + NADH + H+ (R01061, EC 1.2.1.12). Catalysed by glyceraldehyde 3-phosphate dehydrogenase (phosphorylating): BN2458_PEG1548, BN2458_PEG2103.
Step 4: D-Glyceraldehyde 3-phosphate <=> Glycerone phosphate (R01015, EC 5.3.1.1). Catalysed by triosephosphate isomerase (TIM): BN2458_PEG2012.
Step 5: D-Glyceraldehyde 3-phosphate + Glycerone phosphate <=> D-Fructose 1,6-bisphosphate. D-Fructose 1,6-bisphosphate <=> Glycerone phosphate + D-Glyceraldehyde 3-phosphate (R01068, EC 4.1.2.13). Catalysed by fructose-bisphosphate aldolase, class II: BN2458_PEG1194.
Step 6: D-Fructose 1,6-bisphosphate <=> D-Fructose 6-phosphate. D-Fructose 1,6-bisphosphate + H2O <=> D-Fructose 6-phosphate + Orthophosphate (R00762, EC 3.1.3.11). Catalysed by fructose-1,6-bisphosphatase I: BN2458_PEG1597.
Step 7: D-Fructose 6-phosphate + D-Glyceraldehyde 3-phosphate <=> D-Erythrose 4-phosphate + D-Xylulose 5-phosphate. Reaction R01067 (BN2458_PEG1161), as in step 1 of module M00007.
Step 8: D-Erythrose 4-phosphate + Glycerone phosphate <=> Sedoheptulose 1,7-bisphosphate. Sedoheptulose 1,7-bisphosphate <=> Glycerone phosphate + D-Erythrose 4-phosphate (R01829, EC 4.1.2.13). Catalysed by fructose-bisphosphate aldolase, class II: BN2458_PEG1194.
